AGORA2 Salmonella enterica subsp enterica serovar 4512i str CVM23701: Glycerophospholipid metabolism (part 2 of 2)
Organism: Salmonella enterica subsp enterica serovar 4512i str CVM23701
202 reactions and 69 genes.

104. isotetradecanoyl-glycerol-3-phosphate O-acyltransferase (G3PATI14), EC 2.3.1.15
   Glycerol 3-phosphate + proton + fa1coa,Iso-C14:0 CoA Isotetradecanoyl-CoA -> 1-isotetradecanoyl-sn-glycerol 3-phosphate (12-methyl-tridecanoyl, iso-C14) + Coenzyme A  (cytosol)
   Genes: (WP_001272784.1 or SE451236_RS04200) or (SE451236_RS22330 and SE451236_RS11940)

105. isotetradecanoyl-1-acylglycerol-3-phosphate O-acyltransferase (ACOAAGPATI14), EC 2.3.1.51
   1-isotetradecanoyl-sn-glycerol 3-phosphate (12-methyl-tridecanoyl, iso-C14) + fa1coa,Iso-C14:0 CoA Isotetradecanoyl-CoA -> Coenzyme A + proton + 1,2-diisotetradecanoyl-sn-glycerol 3-phosphate (12-methyl-tridecanoyl, iso-C14)  (cytosol)
   Genes: SE451236_RS22160 or WP_000965730.1

106. isotetradecanoyl-phosphatidate cytidylyltransferase (DASYNI14), EC 2.7.7.41
   CTP + proton + 1,2-diisotetradecanoyl-sn-glycerol 3-phosphate (12-methyl-tridecanoyl, iso-C14) -> CDP-1,2-diisotetradecanoylglycerol (12-methyl-tridecanoyl, iso-C14) + Diphosphate  (cytosol)
   Genes: WP_000922422.1 or SE451236_RS07180

107. isotetradecanoyl-CDPdiacylglycerolsn-glycerol-3-phosphate 3-phosphatidyltransferase (PGSAI14), EC 2.7.8.5
   CDP-1,2-diisotetradecanoylglycerol (12-methyl-tridecanoyl, iso-C14) + Glycerol 3-phosphate -> CMP + proton + Phosphatidylglycerophosphate (12-methyltridecanoyl, iso-C14)  (cytosol)
   Genes: SE451236_RS15800 or WP_001160192.1

108. isotetradecanoyl-Phosphatidylglycerophosphate phosphohydrolase (PGPPI14), EC 3.1.3.27
   Water + Phosphatidylglycerophosphate (12-methyltridecanoyl, iso-C14) -> Phosphatidylglycerol (12-methyltridecanoyl, iso-C14) + hydrogenphosphate  (cytosol)
   Genes: (WP_000154063.1 or SE451236_RS08205) or (WP_000948651.1 or SE451236_RS14615)

109. isotetradecanoyl-CDPdiacylglycerol-serine O-phosphatidyltransferase (PSSAI14), EC 2.7.8.8
   CDP-1,2-diisotetradecanoylglycerol (12-methyl-tridecanoyl, iso-C14) + L-serine -> CMP + proton + Phosphatidylserine (12-methyl-tridecanoyl, iso-C14)  (cytosol)
   Genes: SE451236_RS19665

110. isotetradecanoyl-phosphatidylserine decarboxylase (PSDI14), EC 4.1.1.65
   proton + Phosphatidylserine (12-methyl-tridecanoyl, iso-C14) -> Carbon dioxide + Phosphatidylethanolamine (12-methyl-tridecanoyl, iso-C14)  (cytosol)
   Genes: SE451236_RS04785

111. isopentadecanoyl-glycerol-3-phosphate O-acyltransferase (G3PATI15), EC 2.3.1.15
   Glycerol 3-phosphate + proton + fa3coa,Iso-C15:0 CoA Isopentadecanoyl-CoA -> 1-isopentadecanoyl-sn-glycerol 3-phosphate (13-methyl-tetradecanoyl, iso-C15) + Coenzyme A  (cytosol)
   Genes: (SE451236_RS04200 or WP_001272784.1) or (SE451236_RS22330 and SE451236_RS11940)

112. isopentadecanoyl-1-acylglycerol-3-phosphate O-acyltransferase (ACOAAGPATI15), EC 2.3.1.51
   1-isopentadecanoyl-sn-glycerol 3-phosphate (13-methyl-tetradecanoyl, iso-C15) + fa3coa,Iso-C15:0 CoA Isopentadecanoyl-CoA -> Coenzyme A + proton + 1,2-diisopentadecanoyl-sn-glycerol 3-phosphate (13-methyl-tetradecanoyl, iso-C15)  (cytosol)
   Genes: WP_000965730.1 or SE451236_RS22160

113. isopentadecanoyl-phosphatidate cytidylyltransferase (DASYNI15), EC 2.7.7.41
   CTP + proton + 1,2-diisopentadecanoyl-sn-glycerol 3-phosphate (13-methyl-tetradecanoyl, iso-C15) -> CDP-1,2-diisopentadecanoylglycerol (13-methyl-tetradecanoyl, iso-C15) + Diphosphate  (cytosol)
   Genes: WP_000922422.1 or SE451236_RS07180

114. isopentadecanoyl-CDPdiacylglycerolsn-glycerol-3-phosphate 3-phosphatidyltransferase (PGSAI15), EC 2.7.8.5
   CDP-1,2-diisopentadecanoylglycerol (13-methyl-tetradecanoyl, iso-C15) + Glycerol 3-phosphate -> CMP + proton + Phosphatidylglycerophosphate (13-methyltetradecanoyl, iso-C15)  (cytosol)
   Genes: SE451236_RS15800 or WP_001160192.1

115. isopentadecanoyl-Phosphatidylglycerophosphate phosphohydrolase (PGPPI15), EC 3.1.3.27
   Water + Phosphatidylglycerophosphate (13-methyltetradecanoyl, iso-C15) -> Phosphatidylglycerol (13-methyltetradecanoyl, iso-C15) + hydrogenphosphate  (cytosol)
   Genes: (WP_000154063.1 or SE451236_RS08205) or (SE451236_RS14615 or WP_000948651.1)

116. isopentadecanoyl-CDPdiacylglycerol-serine O-phosphatidyltransferase (PSSAI15), EC 2.7.8.8
   CDP-1,2-diisopentadecanoylglycerol (13-methyl-tetradecanoyl, iso-C15) + L-serine -> CMP + proton + Phosphatidylserine (13-methyl-tetradecanoyl, iso-C15)  (cytosol)
   Genes: SE451236_RS19665

117. isopentadecanoyl-phosphatidylserine decarboxylase (PSDI15), EC 4.1.1.65
   proton + Phosphatidylserine (13-methyl-tetradecanoyl, iso-C15) -> Carbon dioxide + Phosphatidylethanolamine (13-methyl-tetradecanoyl, iso-C15)  (cytosol)
   Genes: SE451236_RS04785

118. isohexadecanoyl-glycerol-3-phosphate O-acyltransferase (G3PATI16), EC 2.3.1.15
   Glycerol 3-phosphate + proton + fa6coa,Iso-C16:0 CoA Isohexadecanoyl-CoA -> 1-isohexadecanoyl-sn-glycerol 3-phosphate (14-methyl-pentadecanoyl, iso-C16) + Coenzyme A  (cytosol)
   Genes: (WP_001272784.1 or SE451236_RS04200) or (SE451236_RS11940 and SE451236_RS22330)

119. isohexadecanoyl-1-acylglycerol-3-phosphate O-acyltransferase (ACOAAGPATI16), EC 2.3.1.51
   1-isohexadecanoyl-sn-glycerol 3-phosphate (14-methyl-pentadecanoyl, iso-C16) + fa6coa,Iso-C16:0 CoA Isohexadecanoyl-CoA -> Coenzyme A + proton + 1,2-diisohexadecanoyl-sn-glycerol 3-phosphate (14-methyl-pentadecanoyl, iso-C16)  (cytosol)
   Genes: SE451236_RS22160 or WP_000965730.1

120. isohexadecanoyl-phosphatidate cytidylyltransferase (DASYNI16), EC 2.7.7.41
   CTP + proton + 1,2-diisohexadecanoyl-sn-glycerol 3-phosphate (14-methyl-pentadecanoyl, iso-C16) -> CDP-1,2-diisohexadecanoylglycerol (14-methyl-pentadecanoyl, iso-C16) + Diphosphate  (cytosol)
   Genes: WP_000922422.1 or SE451236_RS07180

121. isohexadecanoyl-CDPdiacylglycerolsn-glycerol-3-phosphate 3-phosphatidyltransferase (PGSAI16), EC 2.7.8.5
   CDP-1,2-diisohexadecanoylglycerol (14-methyl-pentadecanoyl, iso-C16) + Glycerol 3-phosphate -> CMP + proton + Phosphatidylglycerophosphate (14-methylpentadecanoyl, iso-C16)  (cytosol)
   Genes: SE451236_RS15800 or WP_001160192.1

122. isohexadecanoyl-Phosphatidylglycerophosphate phosphohydrolase (PGPPI16), EC 3.1.3.27
   Water + Phosphatidylglycerophosphate (14-methylpentadecanoyl, iso-C16) -> Phosphatidylglycerol (14-methylpentadecanoyl, iso-C16) + hydrogenphosphate  (cytosol)
   Genes: (SE451236_RS08205 or WP_000154063.1) or (SE451236_RS14615 or WP_000948651.1)

123. isohexadecanoyl-CDPdiacylglycerol-serine O-phosphatidyltransferase (PSSAI16), EC 2.7.8.8
   CDP-1,2-diisohexadecanoylglycerol (14-methyl-pentadecanoyl, iso-C16) + L-serine -> CMP + proton + Phosphatidylserine (14-methyl-pentadecanoyl, iso-C16)  (cytosol)
   Genes: SE451236_RS19665

124. isohexadecanoyl-phosphatidylserine decarboxylase (PSDI16), EC 4.1.1.65
   proton + Phosphatidylserine (14-methyl-pentadecanoyl, iso-C16) -> Carbon dioxide + Phosphatidylethanolamine (14-methyl-pentadecanoyl, iso-C16)  (cytosol)
   Genes: SE451236_RS04785

125. isoheptadecanoyl-glycerol-3-phosphate O-acyltransferase (G3PATI17), EC 2.3.1.15
   Glycerol 3-phosphate + fa11coa, Iso-C17:0 CoA Isoheptadecanoyl-CoA -> 1-isoheptadecanoyl-sn-glycerol 3-phosphate (15-methyl-hexadecanoyl, iso-C17) + Coenzyme A  (cytosol)
   Genes: (SE451236_RS04200 or WP_001272784.1) or (SE451236_RS22330 and SE451236_RS11940)

126. isoheptadecanoyl-1-acylglycerol-3-phosphate O-acyltransferase (ACOAAGPATI17), EC 2.3.1.51
   1-isoheptadecanoyl-sn-glycerol 3-phosphate (15-methyl-hexadecanoyl, iso-C17) + fa11coa, Iso-C17:0 CoA Isoheptadecanoyl-CoA -> Coenzyme A + 1,2-diisoheptadecanoyl-sn-glycerol 3-phosphate (15-methyl-hexadecanoyl, iso-C17)  (cytosol)
   Genes: SE451236_RS22160 or WP_000965730.1

127. isoheptadecanoyl-phosphatidate cytidylyltransferase (DASYNI17), EC 2.7.7.41
   CTP + proton + 1,2-diisoheptadecanoyl-sn-glycerol 3-phosphate (15-methyl-hexadecanoyl, iso-C17) -> CDP-1,2-diisoheptadecanoylglycerol (15-methyl-hexadecanoyl, iso-C17) + Diphosphate  (cytosol)
   Genes: SE451236_RS07180 or WP_000922422.1

128. isoheptadecanoyl-CDPdiacylglycerolsn-glycerol-3-phosphate 3-phosphatidyltransferase (PGSAI17), EC 2.7.8.5
   CDP-1,2-diisoheptadecanoylglycerol (15-methyl-hexadecanoyl, iso-C17) + Glycerol 3-phosphate -> CMP + proton + Phosphatidylglycerophosphate (15-methyl-hexadecanoyl, iso-C17)  (cytosol)
   Genes: WP_001160192.1 or SE451236_RS15800

129. isoheptadecanoyl-Phosphatidylglycerophosphate phosphohydrolase (PGPPI17), EC 3.1.3.27
   Water + Phosphatidylglycerophosphate (15-methyl-hexadecanoyl, iso-C17) -> Phosphatidylglycerol (15-methyl-hexadecanoyl, iso-C17) + hydrogenphosphate  (cytosol)
   Genes: (WP_000154063.1 or SE451236_RS08205) or (WP_000948651.1 or SE451236_RS14615)

130. isoheptadecanoyl-CDPdiacylglycerol-serine O-phosphatidyltransferase (PSSAI17), EC 2.7.8.8
   CDP-1,2-diisoheptadecanoylglycerol (15-methyl-hexadecanoyl, iso-C17) + L-serine -> CMP + proton + Phosphatidylserine (15-methyl-hexadecanoyl, iso-C17)  (cytosol)
   Genes: SE451236_RS19665

131. isoheptadecanoyl-phosphatidylserine decarboxylase (PSDI17), EC 4.1.1.65
   proton + Phosphatidylserine (15-methyl-hexadecanoyl, iso-C17) -> Carbon dioxide + Phosphatidylethanolamine (15-methyl-hexadecanoyl, iso-C17)  (cytosol)
   Genes: SE451236_RS04785

132. Glycerol-3-Phosphate Dehydrogenase (NAD) (G3PD1), EC 1.1.1.94
   Glycerol 3-phosphate + Nicotinamide adenine dinucleotide <-> Dihydroxyacetone phosphate + proton + Nicotinamide adenine dinucleotide - reduced  (cytosol)
   Genes: SE451236_RS02385 or SE451236_RS02385

133. Alkaline Phosphatase (ALKP), EC 3.1.3.1
   Dihydroxyacetone phosphate + Water -> glycerone + hydrogenphosphate  (cytosol)
   Genes: WP_000174970.1 or (WP_010988986.1 or WP_000985572.1 or WP_000217910.1)

134. Acyl-CoA:glycerone-phosphate O-acyltransferase (GPOAT)
   Acyl coenzyme A + Dihydroxyacetone phosphate <-> 1-acylglycerone 3-phosphate(2-) + Coenzyme A + proton  (cytosol)
   Genes: WP_001122767.1 or SE451236_RS03930

135. glycerol-3-phosphate dehydrogenase (NADP) (G3PD2), EC 1.1.1.94
   Glycerol 3-phosphate + Nicotinamide adenine dinucleotide phosphate -> Dihydroxyacetone phosphate + proton + Nicotinamide adenine dinucleotide phosphate - reduced  (cytosol)
   Genes: SE451236_RS02385 or SE451236_RS02385

136. glycerol-3-phosphate dehydrogenase (ubiquinone-8) (G3PD5), EC 1.1.99.5
   Glycerol 3-phosphate + Ubiquinone-8 -> Dihydroxyacetone phosphate + Ubiquinol-8  (cytosol)
   Genes: WP_000448179.1

137. glycerol-3-phosphate dehydrogenase (menaquinone-8) (G3PD6), EC 1.1.99.5
   Glycerol 3-phosphate + Menaquinone 8 -> Dihydroxyacetone phosphate + Menaquinol 8  (cytosol)
   Genes: SE451236_RS03265 or (SE451236_RS17785 and (WP_000667146.1 or SE451236_RS17790))

138. glycerol-3-phosphate dehydrogenase (demethylmenaquinone-8) (G3PD7), EC 1.1.99.5
   2-Demethylmenaquinone 8 + Glycerol 3-phosphate -> 2-Demethylmenaquinol 8 + Dihydroxyacetone phosphate  (cytosol)
   Genes: SE451236_RS03265 or ((SE451236_RS17790 or WP_000667146.1) and SE451236_RS17785)

139. glycerol 3 phosphate dehydrogenase FAD irreversible (G3PD8i)
   Flavin adenine dinucleotide oxidized + Glycerol 3-phosphate -> Dihydroxyacetone phosphate + Flavin adenine dinucleotide reduced  (cytosol)
   Genes: (SE451236_RS17790 or WP_000667146.1) or SE451236_RS03265 or SE451236_RS17785 or WP_000448179.1

140. Phosphatidylserine syntase (n-C14:0) (PSSA140), EC 2.7.8.8
   CDP-1,2-ditetradecanoylglycerol + L-serine -> CMP + proton + phosphatidylserine (ditetradecanoyl, n-C14:0)  (cytosol)
   Genes: SE451236_RS19665

141. Phosphatidylserine decarboxylase (n-C14:0) (PSD140), EC 4.1.1.65
   proton + phosphatidylserine (ditetradecanoyl, n-C14:0) -> Carbon dioxide + phosphatidylethanolamine (ditetradecanoyl, n-C14:0)  (cytosol)
   Genes: SE451236_RS04785

142. N-Acyl-L-amino-acid amidohydrolase (ALAAH)
   N-Acyl-L-amino acid + Water <-> R total + proton + L-2-Amino acid  (cytosol)
   Genes: WP_001277825.1

143. diacylglycerol kinase (n-C12:0) (DAGK120), EC 2.7.1.107
   1,2-Diacyl-sn-glycerol (didodecanoyl, n-C12:0) + ATP -> ADP + proton + 1,2-didodecanoyl-sn-glycerol 3-phosphate  (cytosol)
   Genes: SE451236_RS04205 or WP_000002902.1

144. diacylglycerol kinase (n-C14:0) (DAGK140), EC 2.7.1.107
   1,2-Diacyl-sn-glycerol (ditetradecanoyl, n-C14:0) + ATP -> ADP + proton + 1,2-ditetradecanoyl-sn-glycerol 3-phosphate  (cytosol)
   Genes: SE451236_RS04205 or WP_000002902.1

145. diacylglycerol kinase (n-C14:1) (DAGK141), EC 2.7.1.107
   1,2-Diacyl-sn-glycerol (ditetradec-7-enoyl, n-C14:1) + ATP -> ADP + proton + 1,2-ditetradec-7-enoyl-sn-glycerol 3-phosphate  (cytosol)
   Genes: WP_000002902.1 or SE451236_RS04205

146. diacylglycerol kinase (n-C16:0) (DAGK160), EC 2.7.1.107
   1,2-Diacyl-sn-glycerol (dihexadecanoyl, n-C16:0) + ATP -> ADP + proton + 1,2-dihexadecanoyl-sn-glycerol 3-phosphate  (cytosol)
   Genes: SE451236_RS04205 or WP_000002902.1

147. diacylglycerol kinase (n-C16:1) (DAGK161), EC 2.7.1.107
   1,2-Diacyl-sn-glycerol (dihexadec-9-enoyl, n-C16:1) + ATP -> ADP + proton + 1,2-dihexadec-9-enoyl-sn-glycerol 3-phosphate  (cytosol)
   Genes: SE451236_RS04205 or WP_000002902.1

148. diacylglycerol kinase (n-C18:0) (DAGK180), EC 2.7.1.107
   1,2-Diacyl-sn-glycerol (dioctadecanoyl, n-C18:0) + ATP -> ADP + proton + 1,2-dioctadecanoyl-sn-glycerol 3-phosphate  (cytosol)
   Genes: WP_000002902.1 or SE451236_RS04205

149. diacylglycerol kinase (n-C18:1) (DAGK181), EC 2.7.1.107
   1,2-Diacyl-sn-glycerol (dioctadec-11-enoyl, n-C18:1) + ATP -> ADP + proton + 1,2-dioctadec-11-enoyl-sn-glycerol 3-phosphate  (cytosol)
   Genes: WP_000002902.1 or SE451236_RS04205

150. Ethanolamine-Phosphate Cytidylyltransferase (EPCTX), EC 2.7.7.14
   (2-Aminoethyl)phosphonate + CTP + proton -> CMP-2-aminoethylphosphonate + Diphosphate  (cytosol)
   Genes: SE451236_RS09320

151. Glycerophosphodiester Phosphodiesterase (Glycerophosphocholine) (GPDDA1), EC 3.1.4.2, 3.1.4.46
   sn-Glycero-3-phosphocholine + Water -> Choline + Glycerol 3-phosphate + proton  (cytosol)
   Genes: (WP_000858952.1 or WP_000073548.1 or SE451236_RS03135) or SE451236_RS17775

152. Choline dehydrogenase (NADP) (CHOLDH)
   Choline + Nicotinamide adenine dinucleotide phosphate <-> betaine aldehyde + proton + Nicotinamide adenine dinucleotide phosphate - reduced  (cytosol)
   Genes: WP_000152563.1 or SE451236_RS13870 or WP_000864924.1 or WP_001058724.1 or SE451236_RS14805 or SE451236_RS05470

153. Phosphatidylcholine:Sterol O-Acyltransferase (HMR_0634), EC 2.3.1.43
   cholesterol + Phosphatidylcholine -> lysophosphatidylcholine + cholesterol ester  (cytosol)
   Genes: SE451236_RS10085 or WP_000118953.1

154. Lysolecithin 2,3-acylmutase (LPCHOL23AM)
   2-Acyl-Sn-Glycero-3-Phosphocholine <-> lysophosphatidylcholine  (cytosol)
   Genes: WP_000071169.1 or SE451236_RS22735

155. anteisoheptadecanoyl-Diacylglycerol kinase (IAHDGK), EC 2.7.1.107
   1,2-Dianteisoheptadecanoyl-sn-glycerol + ATP -> ADP + proton + 1,2-dianteisoheptadecanoyl-sn-glycerol 3-phosphate (14-methyl-hexadecanoyl, anteiso-C17)  (cytosol)
   Genes: SE451236_RS04205 or WP_000002902.1

156. anteisopentadecanoyl-Diacylglycerol kinase (IAPDGK), EC 2.7.1.107
   1,2-Dianteisopentadecanoyl-sn-glycerol + ATP -> ADP + proton + 1,2-dianteisopentadecanoyl-sn-glycerol 3-phosphate (12-methyl-tetradecanoyl, anteiso-C15)  (cytosol)
   Genes: SE451236_RS04205 or WP_000002902.1

157. isoheptadecanoyl-Diacylglycerol kinase (IHDGK), EC 2.7.1.107
   1,2-Diisoheptadecanoyl-sn-glycerol + ATP -> ADP + proton + 1,2-diisoheptadecanoyl-sn-glycerol 3-phosphate (15-methyl-hexadecanoyl, iso-C17)  (cytosol)
   Genes: WP_000002902.1 or SE451236_RS04205

158. isohexadecanoyl-Diacylglycerol kinase (IHXDGK), EC 2.7.1.107
   1,2-Diisohexadecanoyl-sn-glycerol + ATP -> ADP + proton + 1,2-diisohexadecanoyl-sn-glycerol 3-phosphate (14-methyl-pentadecanoyl, iso-C16)  (cytosol)
   Genes: WP_000002902.1 or SE451236_RS04205

159. isopentadecanoyl-Diacylglycerol kinase (IPDGK), EC 2.7.1.107
   1,2-Diisopentadecanoyl-sn-glycerol + ATP -> ADP + proton + 1,2-diisopentadecanoyl-sn-glycerol 3-phosphate (13-methyl-tetradecanoyl, iso-C15)  (cytosol)
   Genes: SE451236_RS04205 or WP_000002902.1

160. isotetradecanoyl-Diacylglycerol kinase (ITDGK), EC 2.7.1.107
   1,2-Diisotetradecanoyl-sn-glycerol + ATP -> ADP + proton + 1,2-diisotetradecanoyl-sn-glycerol 3-phosphate (12-methyl-tridecanoyl, iso-C14)  (cytosol)
   Genes: SE451236_RS04205 or WP_000002902.1

161. Lysophospholipase L1 (2-acylglycerophosphoethanolamine, n-C12:0) (LPLIPAL1E120), EC 3.1.1.5
   1-Acyl-sn-glycero-3-phosphoethanolamine (n-C12:0) + Water -> laurate + sn-Glycero-3-phosphoethanolamine + proton  (cytosol)
   Genes: WP_000487685.1 or SE451236_RS01090

162. Glycerophosphodiester phosphodiesterase (Glycerophosphoethanolamine) (GPDDA2), EC 3.1.4.46
   sn-Glycero-3-phosphoethanolamine + Water -> Ethanolamine + Glycerol 3-phosphate + proton  (cytosol)
   Genes: (WP_000073548.1 or WP_000858952.1 or SE451236_RS03135) or SE451236_RS17775

163. Lysophospholipase L1 (2-acylglycerophosphoethanolamine, n-C14:0) (LPLIPAL1E140), EC 3.1.1.5
   1-Acyl-sn-glycero-3-phosphoethanolamine (n-C14:0) + Water -> sn-Glycero-3-phosphoethanolamine + proton + tetradecanoate (n-C14:0)  (cytosol)
   Genes: SE451236_RS01090 or WP_000487685.1

164. Lysophospholipase L1 (2-acylglycerophosphoethanolamine, n-C14:1) (LPLIPAL1E141), EC 3.1.1.5
   1-Acyl-sn-glycero-3-phosphoethanolamine (n-C14:1) + Water -> sn-Glycero-3-phosphoethanolamine + proton + tetradecenoate (n-C14:1)  (cytosol)
   Genes: SE451236_RS01090 or WP_000487685.1

165. Lysophospholipase L1 (2-acylglycerophosphoethanolamine, n-C16:0) (LPLIPAL1E160), EC 3.1.1.5
   1-Acyl-sn-glycero-3-phosphoethanolamine (n-C16:0) + Water -> sn-Glycero-3-phosphoethanolamine + proton + Hexadecanoate (n-C16:0)  (cytosol)
   Genes: WP_000487685.1 or SE451236_RS01090

166. Lysophospholipase L1 (2-acylglycerophosphoethanolamine, n-C16:1) (LPLIPAL1E161), EC 3.1.1.5
   1-Acyl-sn-glycero-3-phosphoethanolamine (n-C16:1) + Water -> sn-Glycero-3-phosphoethanolamine + proton + Hexadecenoate (n-C16:1)  (cytosol)
   Genes: WP_000487685.1 or SE451236_RS01090

167. Lysophospholipase L1 (2-acylglycerophosphoethanolamine, n-C18:0) (LPLIPAL1E180), EC 3.1.1.5
   1-Acyl-sn-glycero-3-phosphoethanolamine (n-C18:0) + Water -> sn-Glycero-3-phosphoethanolamine + proton + octadecanoate (n-C18:0)  (cytosol)
   Genes: WP_000487685.1 or SE451236_RS01090

168. Lysophospholipase L1 (2-acylglycerophosphoethanolamine, n-C18:1) (LPLIPAL1E181), EC 3.1.1.5
   1-Acyl-sn-glycero-3-phosphoethanolamine (n-C18:1) + Water -> sn-Glycero-3-phosphoethanolamine + proton + octadecenoate (n-C18:1)  (cytosol)
   Genes: SE451236_RS01090 or WP_000487685.1

169. Lysophospholipase L1 (2-acylglycerophosphoglycerol, n-C12:0) (LPLIPAL1G120), EC 3.1.1.5
   1-Acyl-sn-glycero-3-phosphoglycerol (n-C12:0) + Water -> laurate + Glycerophosphoglycerol + proton  (cytosol)
   Genes: WP_000487685.1 or SE451236_RS01090

170. Glycerophosphodiester phosphodiesterase (Glycerophosphoglycerol) (GPDDA4), EC 3.1.4.46
   Glycerophosphoglycerol + Water -> Glycerol 3-phosphate + Glycerol + proton  (cytosol)
   Genes: (WP_000073548.1 or WP_000858952.1 or SE451236_RS03135) or SE451236_RS17775

171. Lysophospholipase L1 (2-acylglycerophosphoglycerol, n-C14:0) (LPLIPAL1G140), EC 3.1.1.5
   1-Acyl-sn-glycero-3-phosphoglycerol (n-C14:0) + Water -> Glycerophosphoglycerol + proton + tetradecanoate (n-C14:0)  (cytosol)
   Genes: SE451236_RS01090 or WP_000487685.1

172. Lysophospholipase L1 (2-acylglycerophosphoglycerol, n-C14:1) (LPLIPAL1G141), EC 3.1.1.5
   1-Acyl-sn-glycero-3-phosphoglycerol (n-C14:1) + Water -> Glycerophosphoglycerol + proton + tetradecenoate (n-C14:1)  (cytosol)
   Genes: WP_000487685.1 or SE451236_RS01090

173. Lysophospholipase L1 (2-acylglycerophosphoglycerol, n-C16:0) (LPLIPAL1G160), EC 3.1.1.5
   1-Acyl-sn-glycero-3-phosphoglycerol (n-C16:0) + Water -> Glycerophosphoglycerol + proton + Hexadecanoate (n-C16:0)  (cytosol)
   Genes: SE451236_RS01090 or WP_000487685.1

174. Lysophospholipase L1 (2-acylglycerophosphoglycerol, n-C16:1) (LPLIPAL1G161), EC 3.1.1.5
   1-Acyl-sn-glycero-3-phosphoglycerol (n-C16:1) + Water -> Glycerophosphoglycerol + proton + Hexadecenoate (n-C16:1)  (cytosol)
   Genes: WP_000487685.1 or SE451236_RS01090

175. Lysophospholipase L1 (2-acylglycerophosphoglycerol, n-C18:0) (LPLIPAL1G180), EC 3.1.1.5
   1-Acyl-sn-glycero-3-phosphoglycerol (n-C18:0) + Water -> Glycerophosphoglycerol + proton + octadecanoate (n-C18:0)  (cytosol)
   Genes: SE451236_RS01090 or WP_000487685.1

176. Lysophospholipase L1 (2-acylglycerophosphoglycerol, n-C18:1) (LPLIPAL1G181), EC 3.1.1.5
   1-Acyl-sn-glycero-3-phosphoglycerol (n-C18:1) + Water -> Glycerophosphoglycerol + proton + octadecenoate (n-C18:1)  (cytosol)
   Genes: SE451236_RS01090 or WP_000487685.1

177. Lysophospholipase L2 (2-acylglycerophosphotidate, n-C12:0) (LPLIPAL2A120), EC 3.1.1.5
   2-dodecanoyl-sn-glycerol 3-phosphate + Water -> laurate + Glycerol 3-phosphate + 2 proton  (cytosol)
   Genes: SE451236_RS01090 or WP_000487685.1

178. Lysophospholipase L2 (2-acylglycerophosphotidate, n-C14:0) (LPLIPAL2A140), EC 3.1.1.5
   2-tetradecanoyl-sn-glycerol 3-phosphate + Water -> Glycerol 3-phosphate + 2 proton + tetradecanoate (n-C14:0)  (cytosol)
   Genes: WP_000487685.1 or SE451236_RS01090

179. Lysophospholipase L2 (2-acylglycerophosphotidate, n-C14:1) (LPLIPAL2A141), EC 3.1.1.5
   2-tetradec-7-enoyl-sn-glycerol 3-phosphate + Water -> Glycerol 3-phosphate + 2 proton + tetradecenoate (n-C14:1)  (cytosol)
   Genes: SE451236_RS01090 or WP_000487685.1

180. Lysophospholipase L2 (2-acylglycerophosphotidate, n-C16:0) (LPLIPAL2A160), EC 3.1.1.5
   2-hexadecanoyl-sn-glycerol 3-phosphate + Water -> Glycerol 3-phosphate + 2 proton + Hexadecanoate (n-C16:0)  (cytosol)
   Genes: SE451236_RS01090 or WP_000487685.1

181. Lysophospholipase L2 (2-acylglycerophosphotidate, n-C16:1) (LPLIPAL2A161), EC 3.1.1.5
   2-hexadec-9-enoyl-sn-glycerol 3-phosphate + Water -> Glycerol 3-phosphate + 2 proton + Hexadecenoate (n-C16:1)  (cytosol)
   Genes: SE451236_RS01090 or WP_000487685.1

182. Lysophospholipase L2 (2-acylglycerophosphotidate, n-C18:0) (LPLIPAL2A180), EC 3.1.1.5
   2-octadecanoyl-sn-glycerol 3-phosphate + Water -> Glycerol 3-phosphate + 2 proton + octadecanoate (n-C18:0)  (cytosol)
   Genes: SE451236_RS01090 or WP_000487685.1

183. Lysophospholipase L2 (2-acylglycerophosphotidate, n-C18:1) (LPLIPAL2A181), EC 3.1.1.5
   2-octadec-11-enoyl-sn-glycerol 3-phosphate + Water -> Glycerol 3-phosphate + 2 proton + octadecenoate (n-C18:1)  (cytosol)
   Genes: WP_000487685.1 or SE451236_RS01090

184. Lysophospholipase L2 (2-acylglycerophosphoethanolamine, n-C12:0) (LPLIPAL2E120), EC 3.1.1.5
   2-Acyl-sn-glycero-3-phosphoethanolamine (n-C12:0) + Water -> laurate + sn-Glycero-3-phosphoethanolamine + proton  (cytosol)
   Genes: SE451236_RS01090 or WP_000487685.1

185. Lysophospholipase L2 (2-acylglycerophosphoethanolamine, n-C14:0) (LPLIPAL2E140), EC 3.1.1.5
   2-Acyl-sn-glycero-3-phosphoethanolamine (n-C14:0) + Water -> sn-Glycero-3-phosphoethanolamine + proton + tetradecanoate (n-C14:0)  (cytosol)
   Genes: SE451236_RS01090 or WP_000487685.1

186. Lysophospholipase L2 (2-acylglycerophosphoethanolamine, n-C14:1) (LPLIPAL2E141), EC 3.1.1.5
   2-Acyl-sn-glycero-3-phosphoethanolamine (n-C14:1) + Water -> sn-Glycero-3-phosphoethanolamine + proton + tetradecenoate (n-C14:1)  (cytosol)
   Genes: WP_000487685.1 or SE451236_RS01090

187. Lysophospholipase L2 (2-acylglycerophosphoethanolamine, n-C16:0) (LPLIPAL2E160), EC 3.1.1.5
   2-Acyl-sn-glycero-3-phosphoethanolamine (n-C16:0) + Water -> sn-Glycero-3-phosphoethanolamine + proton + Hexadecanoate (n-C16:0)  (cytosol)
   Genes: SE451236_RS01090 or WP_000487685.1

188. Lysophospholipase L2 (2-acylglycerophosphoethanolamine, n-C16:1) (LPLIPAL2E161), EC 3.1.1.5
   2-Acyl-sn-glycero-3-phosphoethanolamine (n-C16:1) + Water -> sn-Glycero-3-phosphoethanolamine + proton + Hexadecenoate (n-C16:1)  (cytosol)
   Genes: WP_000487685.1 or SE451236_RS01090

189. Lysophospholipase L2 (2-acylglycerophosphoethanolamine, n-C18:0) (LPLIPAL2E180), EC 3.1.1.5
   2-Acyl-sn-glycero-3-phosphoethanolamine (n-C18:0) + Water -> sn-Glycero-3-phosphoethanolamine + proton + octadecanoate (n-C18:0)  (cytosol)
   Genes: WP_000487685.1 or SE451236_RS01090

190. Lysophospholipase L2 (2-acylglycerophosphoethanolamine, n-C18:1) (LPLIPAL2E181), EC 3.1.1.5
   2-Acyl-sn-glycero-3-phosphoethanolamine (n-C18:1) + Water -> sn-Glycero-3-phosphoethanolamine + proton + octadecenoate (n-C18:1)  (cytosol)
   Genes: WP_000487685.1 or SE451236_RS01090

191. Lysophospholipase L2 (2-acylglycerophosphoglycerol, n-C12:0) (LPLIPAL2G120), EC 3.1.1.5
   2-Acyl-sn-glycero-3-phosphoglycerol (n-C12:0) + Water -> laurate + Glycerophosphoglycerol + proton  (cytosol)
   Genes: SE451236_RS01090 or WP_000487685.1

192. Lysophospholipase L2 (2-acylglycerophosphoglycerol, n-C14:0) (LPLIPAL2G140), EC 3.1.1.5
   2-Acyl-sn-glycero-3-phosphoglycerol (n-C14:0) + Water -> Glycerophosphoglycerol + proton + tetradecanoate (n-C14:0)  (cytosol)
   Genes: WP_000487685.1 or SE451236_RS01090

193. Lysophospholipase L2 (2-acylglycerophosphoglycerol, n-C14:1) (LPLIPAL2G141), EC 3.1.1.5
   2-Acyl-sn-glycero-3-phosphoglycerol (n-C14:1) + Water -> Glycerophosphoglycerol + proton + tetradecenoate (n-C14:1)  (cytosol)
   Genes: WP_000487685.1 or SE451236_RS01090

194. Lysophospholipase L2 (2-acylglycerophosphoglycerol, n-C16:0) (LPLIPAL2G160), EC 3.1.1.5
   2-Acyl-sn-glycero-3-phosphoglycerol (n-C16:0) + Water -> Glycerophosphoglycerol + proton + Hexadecanoate (n-C16:0)  (cytosol)
   Genes: WP_000487685.1 or SE451236_RS01090

195. Lysophospholipase L2 (2-acylglycerophosphoglycerol, n-C16:1) (LPLIPAL2G161), EC 3.1.1.5
   2-Acyl-sn-glycero-3-phosphoglycerol (n-C16:1) + Water -> Glycerophosphoglycerol + proton + Hexadecenoate (n-C16:1)  (cytosol)
   Genes: SE451236_RS01090 or WP_000487685.1

196. Lysophospholipase L2 (2-acylglycerophosphoglycerol, n-C18:0) (LPLIPAL2G180), EC 3.1.1.5
   2-Acyl-sn-glycero-3-phosphoglycerol (n-C18:0) + Water -> Glycerophosphoglycerol + proton + octadecanoate (n-C18:0)  (cytosol)
   Genes: WP_000487685.1 or SE451236_RS01090

197. Lysophospholipase L2 (2-acylglycerophosphoglycerol, n-C18:1) (LPLIPAL2G181), EC 3.1.1.5
   2-Acyl-sn-glycero-3-phosphoglycerol (n-C18:1) + Water -> Glycerophosphoglycerol + proton + octadecenoate (n-C18:1)  (cytosol)
   Genes: SE451236_RS01090 or WP_000487685.1

198. Serine-phosphoethanolamine ethanolaminephosphohydrolase (SERPEAPH)
   Water + Serine phosphoethanolamine <-> O-phosphonatoethanaminium(1-) + proton + L-serine  (cytosol)
   Genes: SE451236_RS22210

199. Phosphoethanolamine Cytidyltransferase (PETHCT), EC 2.7.7.14
   CTP + O-phosphonatoethanaminium(1-) + proton -> CDP-ethanolamine(1-) + Diphosphate  (cytosol)
   Genes: SE451236_RS09320

200. Alkyl Acylglycerol Phosphoethanolamine Transferase (AGLPET)
   1-alkyl 2-acylglycerol + CDP-ethanolamine(1-) + proton -> 1-alkyl 2-acylglycerol 3-phosphoethanolamine + CMP + Water  (cytosol)
   Genes: SE451236_RS06690 or WP_000964141.1

201. S-Adenosyl-L-Methionine:Ethanolamine-Phosphate N-Methyltransferase (r0480), EC 2.1.1.103
   S-Adenosyl-L-methionine + O-phosphonatoethanaminium(1-) <-> N-methylethanolaminium phosphate(1-) + S-Adenosyl-L-homocysteine + proton  (cytosol)
   Genes: WP_000138962.1

202. CTP:N-methylethanolamine-phosphate cytidylyltransferase (MEAPCT)
   N-methylethanolaminium phosphate(1-) + CTP + proton <-> CDP-N-methylethanolamine + Diphosphate  (cytosol)
   Genes: WP_000741650.1 or SE451236_RS20915